One subsystem of AUG15_reduced_model_CF_ZeLa_P4_Bio144 (LewisLabUCSD/iCHO3K), a genome-scale metabolic model of an organism or community that the file does not name: 7 reactions and 8 genes.

1. L-asparaginase (mitochondrial), EC 3.5.1.1, 3.5.1.38, 3.5.5.4
   l-asparagine + h2o → l-aspartate(1-) + ammonium  (mitochondrion)
   Genes: Asrgl1

2. aspartate transaminase, EC 2.6.1.1
   l-aspartate(1-) + 2-oxoglutarate ⇌ l-glutamate(1-) + oxaloacetate  (mitochondrion)
   Genes: Got2

3. GAUGE-R00270
   ammonium [cytosol] + 2-oxoglutarate [cytosol] ⇌ h2o [endoplasmic reticulum] + 4-oxoglutaramate [cytosol]
   Genes: Tat or Nit2

4. alanine racemase, EC 5.1.1.1
   l-alanine ⇌ d-alanine  (cytosol)
   Genes: Plpbp

5. L-asparaginase, EC 3.5.1.1, 3.5.1.38, 3.5.5.4
   l-asparagine + h2o → l-aspartate(1-) + ammonium  (cytosol)
   Genes: Asrgl1

6. asparagine synthase (glutamine-hydrolysing), EC 6.3.5.4
   l-aspartate(1-) + atp c10h12n5o13p3 + h2o + l-glutamine → amp c10h12n5o7p + H+ + diphosphate + l-asparagine + l-glutamate(1-)  (cytosol)
   Genes: Asns

7. aspartate transaminase, EC 2.6.1.1
   l-aspartate(1-) + 2-oxoglutarate ⇌ l-glutamate(1-) + oxaloacetate  (cytosol)
   Genes: Got1 or Got1l1

Subsystem: ALANINE AND ASPARTATE METABOLISM